KBase model GCF_000021865.1: beta-Alanine metabolism
Organism: Rhodobacter capsulatus SB 1003
5 reactions and 14 genes.
The model file names no subsystems; reactions are grouped by the subsystem or pathway that their identifiers have in BiGG, VMH, KEGG or MetaCyc, so a group may be only a fragment of its pathway.

1. 3-Oxopropanoate:NAD+ oxidoreductase (decarboxylating, CoA-acetylating), EC 1.2.1.18, 1.2.1.27
   NAD + CoA + 3-Oxopropanoate ⇌ NADH + CO2 + Acetyl-CoA  (cytosol)
   Genes: RCAP_RS07755

2. L-Alanine:3-oxopropanoate aminotransferase, EC 2.6.1.18
   L-Alanine + 3-Oxopropanoate ⇌ Pyruvate + beta-Alanine  (cytosol)
   Genes: RCAP_RS17180 and aptA [RCAP_RS12865] and RCAP_RS10800

3. 3-aminopropanal:NAD+ oxidoreductase, EC 1.2.1.-, 1.2.1.19, 1.2.1.3
   NADH + 2 H+ + beta-Alanine ⇌ H2O + NAD + 3-Aminopropanal  (cytosol)
   Genes: RCAP_RS02745 and RCAP_RS01450 and RCAP_RS12110 and adh [RCAP_RS08035] and RCAP_RS10010 and RCAP_RS06810

4. (R)-Pantoate:beta-alanine ligase (AMP-forming), EC 6.3.2.1
   ATP + beta-Alanine + Pantoate → PPi + AMP + 2 H+ + PAN  (cytosol)
   Genes: panC [RCAP_RS02175]

5. 3-Hydroxypropionyl-CoA hydro-lyase, EC 4.2.1.116, 4.2.1.17
   3-Hydroxypropanoyl-CoA ⇌ H2O + Acrylyl-CoA  (cytosol)
   Genes: RCAP_RS15355 and RCAP_RS15505 and RCAP_RS04305